Path2Models BMID000000140378: Pyruvate metabolism
Organism: Rhizobium leguminosarum bv. trifolii (strain WSM2304)
46 reactions and 111 genes.
The model assigns no subsystems; reactions are grouped by the KEGG pathway of their KEGG reaction, so a group may be only a fragment of its pathway. Arrows are two-way because the pipeline did not curate directions.

- CoA + acetoacetyl-CoA(4-) <-> 2 acetyl-CoA(4-) in the intracellular. Acetyl-CoA:acetyl-CoA C-acetyltransferase (EC 2.3.1.16, 2.3.1.9), encoded by Rleg2_0214 or Rleg2_3822 or Rleg2_4383 or Rleg2_4676 or Rleg2_5883 or Rleg2_6077. KEGG R00238.
- dihydrolipoylprotein + acetyl-CoA(4-) <-> CoA + [Dihydrolipoyllysine-residue acetyltransferase] S-acetyldihydrolipoyllysine in the intracellular. acetyl-CoA:enzyme N6-(dihydrolipoyl)lysine S-acetyltransferase (EC 2.3.1.12), encoded by Rleg2_1605 or Rleg2_1603 or Rleg2_1604 or Rleg2_1608 or Rleg2_3674 or Rleg2_4388. KEGG R02569.
- H(+) + [Dihydrolipoyllysine-residue acetyltransferase] S-acetyldihydrolipoyllysine + Thiamine diphosphate <-> 2-Hydroxyethyl-ThPP + Enzyme N6-(lipoyl)lysine in the intracellular. R03270 (EC 1.2.4.1), encoded by Rleg2_1603 or Rleg2_1604 or Rleg2_1605 or Rleg2_1608 or Rleg2_3674 or Rleg2_4388. KEGG R03270.
- H(+) + H(+) + pyruvate + Thiamine diphosphate <-> CO(2) + 2-Hydroxyethyl-ThPP in the intracellular. pyruvate:thiamin diphosphate acetaldehydetransferase (decarboxylating) (EC 1.2.4.1, 2.2.1.6, 4.1.1.1), encoded by Rleg2_1603 or Rleg2_1604 or Rleg2_2531 or Rleg2_2532 or Rleg2_2625 or Rleg2_5385 or Rleg2_1605 or Rleg2_1608 or Rleg2_3674 or Rleg2_4388 or MetaCyc_GJB3_1630_MONOMER or MetaCyc_GJB3_1631_MONOMER. KEGG R00014.
- CO(2) + ADP + phosphoenolpyruvate <-> ATP + oxaloacetate in the intracellular. ATP:oxaloacetate carboxy-lyase (transphosphorylating;phosphoenolpyruvate-forming) (EC 4.1.1.49), encoded by Rleg2_3970 or MetaCyc_GJB3_4026_MONOMER. KEGG R00341.
- H(+) + NADH(2-) + oxaloacetate <-> NAD(+) + (S)-malate in the intracellular. (S)-malate:NAD+ oxidoreductase (EC 1.1.1.299, 1.1.1.37, 1.1.1.38), encoded by Rleg2_3685 or MetaCyc_GJB3_439_MONOMER. KEGG R00342.
- H2O + fumarate(2-) <-> (S)-malate in the intracellular. (S)-malate hydro-lyase (fumarate-forming) (EC 4.2.1.2), encoded by Rleg2_2016 or Rleg2_2018 or Rleg2_6119 or MetaCyc_GJB3_2047_MONOMER. KEGG R01082.
- CO(2) + pyruvate + NADPH <-> NADP(+) + (S)-malate in the intracellular. (S)-Malate:NADP+ oxidoreductase(oxaloacetate-decarboxylating) (EC 1.1.1.38, 1.1.1.39, 1.1.1.40, 4.1.1.3), encoded by Rleg2_0033 or Rleg2_1993 or MetaCyc_GJB3_6453_MONOMER or MetaCyc_GJB3_4924_MONOMER or MetaCyc_GJB3_5479_MONOMER or MetaCyc_GJB3_3739_MONOMER or MetaCyc_GJB3_33_MONOMER or MetaCyc_GJB3_2024_MONOMER. KEGG R00216.
- H2O + acetyl-CoA(4-) + glyoxylate <-> H(+) + CoA + (S)-malate in the intracellular. acetyl-CoA:glyoxylate C-acetyltransferase (thioester-hydrolysing, carboxymethyl-forming) (EC 2.3.3.9, 4.1.3.2), encoded by Rleg2_3986 or MetaCyc_GJB3_4042_MONOMER. KEGG R00472.
- NAD(+) + (S)-malate <-> NADH(2-) + CO(2) + pyruvate in the intracellular. (S)-malate:NAD+ oxidoreductase (decarboxylating) (EC 1.1.1.38, 1.1.1.39, 1.1.1.40, 4.1.1.3), encoded by Rleg2_0033 or Rleg2_1993 or MetaCyc_GJB3_6453_MONOMER or MetaCyc_GJB3_4924_MONOMER or MetaCyc_GJB3_5479_MONOMER or MetaCyc_GJB3_3739_MONOMER. KEGG R00214.
- H(+) + CO(2) + reduced ferredoxin + acetyl-CoA(4-) <-> CoA + oxidized ferredoxin + pyruvate in the intracellular. pyruvate:ferredoxin 2-oxidoreductase (CoA-acetylating) (EC 1.2.7.-, 1.2.7.1), encoded by Rleg2_1603 or Rleg2_1604 or Rleg2_1605 or Rleg2_1608 or Rleg2_3674 or Rleg2_4388. KEGG R01196.
- pyruvate + ATP <-> H(+) + ADP + phosphoenolpyruvate in the intracellular. ATP:pyruvate 2-O-phosphotransferase (EC 2.7.1.40), encoded by Rleg2_3289 or Rleg2_1079 or MetaCyc_GJB3_3334_MONOMER. KEGG R00200.
- pyruvate + ATP + phosphate <-> H(+) + diphosphate(3-) + AMP + phosphoenolpyruvate in the intracellular. ATP:pyruvate,phosphate phosphotransferase (EC 2.7.9.1), encoded by Rleg2_0662 or MetaCyc_GJB3_669_MONOMER. KEGG R00206.
- pyruvate + ribonucleoside triphosphate <-> ribonucleoside diphosphate + phosphoenolpyruvate in the intracellular. NTP:pyruvate O2-phosphotransferase (EC 2.7.1.40), encoded by Rleg2_3289. KEGG R02320.
- H(+) + oxaloacetate + phosphate <-> CO(2) + H2O + phosphoenolpyruvate in the intracellular. phosphate:oxaloacetate carboxy-lyase (adding phosphate;phosphoenolpyruvate-forming) (EC 4.1.1.31), encoded by Rleg2_3970. KEGG R00345.
- H(+) + oxaloacetate + GTP <-> CO(2) + GDP(2-) + phosphoenolpyruvate in the intracellular. GTP:oxaloacetate carboxy-lyase (adding GTP;phosphoenolpyruvate-forming) (EC 4.1.1.32), encoded by Rleg2_3970. KEGG R00431.
- H(+) + CO(2) + phosphoenolpyruvate + IDP <-> ITP(3-) + oxaloacetate in the intracellular. ITP:oxaloacetate carboxy-lyase (adding ITP; phosphoenolpyruvate-forming) (EC 4.1.1.32, 4.1.1.49), encoded by Rleg2_3970. KEGG R00726.
- pyruvate + ATP + bicarbonate <-> H(+) + oxaloacetate + ADP + phosphate in the intracellular. Pyruvate:carbon-dioxide ligase (ADP-forming) (EC 6.4.1.1), encoded by Rleg2_3839 or MetaCyc_GJB3_6185_MONOMER or MetaCyc_GJB3_3894_MONOMER. KEGG R00344.
- pyruvate + (S)-malate <-> (S)-lactate + oxaloacetate in the intracellular. (S)-Lactate:oxaloacetate oxidoreductase (EC 1.1.99.7), encoded by Rleg2_0068 or Rleg2_2875 or Rleg2_4469. KEGG R01447.
- 2 H(+) + pyruvate + 2 ferrocytochrome c <-> (S)-lactate + 2 ferricytochrome c in the intracellular. (S)-Lactate:ferricytochrome-c 2-oxidoreductase (EC 1.1.2.3), encoded by Rleg2_0068 or Rleg2_2875 or Rleg2_4469. KEGG R00196.
- 2 H(+) + pyruvate + 2 ferrocytochrome c <-> 2 ferricytochrome c + (R)-lactate in the intracellular. (R)-Lactate:ferricytochrome-c 2-oxidoreductase (EC 1.1.2.4), encoded by Rleg2_2548. KEGG R00197.
- H(+) + (R)-lactate + glutathione <-> (R)-S-lactoylglutathionate(1-) + H2O in the intracellular. (R)-S-Lactoylglutathione hydrolase (EC 3.1.2.6), encoded by Rleg2_3582 or MetaCyc_GJB3_3635_MONOMER. KEGG R01736.
- methylglyoxal + glutathione <-> (R)-S-lactoylglutathionate(1-) in the intracellular. (R)-S-Lactoylglutathione methylglyoxal-lyase (isomerizing) (EC 4.4.1.5), encoded by Rleg2_0141 or Rleg2_1549 or MetaCyc_GJB3_436_MONOMER. KEGG R02530.
- H(+) + NADH(2-) + pyruvate <-> (R)-lactate + NAD(+) in the intracellular. (R)-Lactate:NAD+ oxidoreductase (EC 1.1.1.28), no gene assigned. KEGG R00704.
- H2O + NAD(+) + (R)-lactaldehyde <-> 2 H(+) + NADH(2-) + (R)-lactate in the intracellular. (R)-Lactaldehyde:NAD+ 2-oxidoreductase (EC 1.2.1.21, 1.2.1.23), no gene assigned. KEGG R01735.
- H2O + acetaldehyde + NAD(+) <-> 2 H(+) + NADH(2-) + acetate in the intracellular. Acetaldehyde:NAD+ oxidoreductase (EC 1.17.1.4, 1.2.1.18, 1.2.1.19, 1.2.1.21, 1.2.1.22, 1.2.1.24, 1.2.1.28, 1.2.1.3, 1.2.1.31, 1.2.1.32, 1.2.1.36, 1.2.1.39, 1.2.1.41, 1.2.1.46, 1.2.1.47, 1.2.1.48, 1.2.1.5, 1.2.1.69, 1.2.1.8, 1.5.1.12), encoded by Rleg2_2910 or Rleg2_3506 or Rleg2_3784 or Rleg2_4997 or Rleg2_5299 or Rleg2_5505 or Rleg2_5587 or MetaCyc_GJB3_6180_MONOMER or MetaCyc_GJB3_6377_MONOMER or MetaCyc_GJB3_6413_MONOMER or MetaCyc_GJB3_4486_MONOMER or MetaCyc_GJB3_4498_MONOMER or MetaCyc_GJB3_4523_MONOMER or MetaCyc_GJB3_4910_MONOMER or MetaCyc_GJB3_4951_MONOMER or MetaCyc_GJB3_4958_MONOMER or MetaCyc_GJB3_4970_MONOMER or MetaCyc_GJB3_5027_MONOMER or MetaCyc_GJB3_5064_MONOMER or MetaCyc_GJB3_5129_MONOMER or MetaCyc_GJB3_5346_MONOMER or MetaCyc_GJB3_5366_MONOMER or MetaCyc_GJB3_5477_MONOMER or MetaCyc_GJB3_5567_MONOMER or MetaCyc_GJB3_5572_MONOMER or MetaCyc_GJB3_5654_MONOMER or MetaCyc_GJB3_1396_MONOMER or MetaCyc_GJB3_2667_MONOMER or MetaCyc_GJB3_2946_MONOMER or MetaCyc_GJB3_3552_MONOMER or MetaCyc_GJB3_3839_MONOMER. KEGG R00710.
- acetyl phosphate(2-) + ADP <-> acetate + ATP in the intracellular. ATP:acetate phosphotransferase (EC 2.7.2.1, 2.7.2.15), encoded by Rleg2_3179 or MetaCyc_GJB3_3222_MONOMER. KEGG R00315.
- H(+) + acetate + ATP <-> diphosphate(3-) + acetyl AMP in the intracellular. ATP:acetate adenylyltransferase (EC 6.2.1.1), encoded by Rleg2_3543 or Rleg2_3920 or Rleg2_6131. KEGG R00316.
- H(+) + AMP + acetyl-CoA(4-) <-> CoA + acetyl AMP in the intracellular. acetyl adenylate:CoA acetyltransferase (EC 6.2.1.1), encoded by Rleg2_3543 or Rleg2_3920 or Rleg2_6131. KEGG R00236.
- acetyl phosphate(2-) + phosphate <-> diphosphate(3-) + acetate in the intracellular. diphosphate:acetate phosphotransferase (EC 2.7.2.12), encoded by Rleg2_3179. KEGG R00320.
- H2O + NADP(+) + acetaldehyde <-> 2 H(+) + acetate + NADPH in the intracellular. Acetaldehyde:NADP+ oxidoreductase (EC 1.2.1.3, 1.2.1.4, 1.2.1.5), encoded by Rleg2_2910 or Rleg2_3506 or Rleg2_3784 or Rleg2_4997 or Rleg2_5299 or Rleg2_5505 or Rleg2_5587. KEGG R00711.
- H2O + acetyl phosphate(2-) <-> H(+) + acetate + phosphate in the intracellular. Acetyl phosphate phosphohydrolase (EC 3.6.1.7), encoded by Rleg2_2011. KEGG R00317.
- CoA + acetate + ATP <-> acetyl-CoA(4-) + ADP + phosphate in the intracellular. Acetate:CoA ligase (ADP-forming) (EC 6.2.1.13), encoded by Rleg2_3543 or Rleg2_3920 or Rleg2_6131 or MetaCyc_GJB3_3976_MONOMER. KEGG R00229.
- H2O + acetyl-CoA(4-) + 3-methyl-2-oxobutanoate <-> H(+) + CoA + (2S)-2-isopropylmalate(2-) in the intracellular. acetyl-CoA:3-methyl-2-oxobutanoate C-acetyltransferase (thioester-hydrolysing, carboxymethyl-forming) (EC 2.3.3.13, 4.1.3.12), encoded by Rleg2_1032 or Rleg2_2804 or MetaCyc_GJB3_2840_MONOMER. KEGG R01213.
- H(+) + malonyl-CoA(5-) + ADP + phosphate <-> acetyl-CoA(4-) + ATP + bicarbonate in the intracellular. Acetyl-CoA:carbon-dioxide ligase (ADP-forming) (EC 6.4.1.2), encoded by Rleg2_1536 or Rleg2_1537 or Rleg2_3599 or Rleg2_3956 or Rleg2_4556 or Rleg2_4557. KEGG R00742.
- CoA + pyruvate <-> acetyl-CoA(4-) + formate in the intracellular. Acetyl-CoA:formate C-acetyltransferase (EC 1.97.1.4, 2.3.1.54), encoded by Rleg2_1603 or Rleg2_1604 or Rleg2_1605 or Rleg2_1608 or Rleg2_3674 or Rleg2_4388. KEGG R00212.
- H(+) + NADH(2-) + acetyl-CoA(4-) <-> CoA + acetaldehyde + NAD(+) in the intracellular. acetaldehyde:NAD+ oxidoreductase (CoA-acetylating) (EC 1.2.1.10), encoded by MetaCyc_GJB3_6180_MONOMER or MetaCyc_GJB3_6377_MONOMER or MetaCyc_GJB3_6413_MONOMER or MetaCyc_GJB3_4486_MONOMER or MetaCyc_GJB3_4498_MONOMER or MetaCyc_GJB3_4523_MONOMER or MetaCyc_GJB3_4910_MONOMER or MetaCyc_GJB3_4951_MONOMER or MetaCyc_GJB3_4958_MONOMER or MetaCyc_GJB3_4970_MONOMER or MetaCyc_GJB3_5027_MONOMER or MetaCyc_GJB3_5064_MONOMER or MetaCyc_GJB3_5129_MONOMER or MetaCyc_GJB3_5346_MONOMER or MetaCyc_GJB3_5366_MONOMER or MetaCyc_GJB3_5477_MONOMER or MetaCyc_GJB3_5567_MONOMER or MetaCyc_GJB3_5572_MONOMER or MetaCyc_GJB3_5654_MONOMER or MetaCyc_GJB3_1396_MONOMER or MetaCyc_GJB3_2667_MONOMER or MetaCyc_GJB3_2946_MONOMER or MetaCyc_GJB3_3552_MONOMER or MetaCyc_GJB3_3839_MONOMER. KEGG R00228.
- H(+) + NADH(2-) + Enzyme N6-(lipoyl)lysine <-> dihydrolipoylprotein + NAD(+) in the intracellular. enzyme N6-(dihydrolipoyl)lysine:NAD+ oxidoreductase (EC 1.8.1.4), encoded by Rleg2_1608 or Rleg2_3674 or Rleg2_4388 or Rleg2_3679 or Rleg2_3681 or Rleg2_4385 or Rleg2_4386 or Rleg2_4387 or Rleg2_1603 or Rleg2_1604 or Rleg2_1605. KEGG R07618.
- H(+) + NADH(2-) + methylglyoxal <-> NAD(+) + (R)-lactaldehyde in the intracellular. (R)-Lactaldehyde:NAD+ oxidoreductase (EC 1.1.1.21, 1.1.1.78, 1.1.1.79), encoded by Rleg2_4136 or Rleg2_4424. KEGG R02527.
- H(+) + NADH(2-) + pyruvate <-> (S)-lactate + NAD(+) in the intracellular. (S)-Lactate:NAD+ oxidoreductase (EC 1.1.1.27), encoded by Rleg2_0068 or Rleg2_2875 or Rleg2_4469 or MetaCyc_GJB3_6453_MONOMER or MetaCyc_GJB3_4924_MONOMER or MetaCyc_GJB3_5479_MONOMER. KEGG R00703.
- H2O + (S)-lactaldehyde + NAD(+) <-> 2 H(+) + NADH(2-) + (S)-lactate in the intracellular. (S)-lactaldehyde:NAD+ oxidoreductase (EC 1.2.1.-, 1.2.1.21, 1.2.1.22), no gene assigned. KEGG R01446.
- CoA + acetyl phosphate(2-) <-> acetyl-CoA(4-) + phosphate in the intracellular. acetyl-CoA:phosphate acetyltransferase (EC 2.3.1.8), encoded by MetaCyc_GJB3_33_MONOMER. KEGG R00230.
- H(+) + oxaloacetate <-> CO(2) + pyruvate in the intracellular. oxaloacetate carboxy-lyase (pyruvate-forming) (EC 1.1.1.38, 1.1.1.40, 4.1.1.-, 4.1.1.3), encoded by Rleg2_3839. KEGG R00217, R00219.
- H2O + pyruvate + ATP <-> 2 H(+) + AMP + phosphoenolpyruvate + phosphate in the intracellular. ATP:pyruvate,water phosphotransferase (EC 2.7.9.2), encoded by Rleg2_3289 or MetaCyc_GJB3_669_MONOMER. KEGG R00199.
- H(+) + oxaloacetate + NADPH <-> NADP(+) + (S)-malate in the intracellular. (S)-malate:NADP+ oxidoreductase (EC 1.1.1.299, 1.1.1.82), encoded by Rleg2_3685 or MetaCyc_GJB3_6453_MONOMER or MetaCyc_GJB3_4924_MONOMER or MetaCyc_GJB3_5479_MONOMER or MetaCyc_GJB3_3739_MONOMER. KEGG R00343.
- succinate(2-) + Ubiquinone <-> Ubiquinol + fumarate(2-) in the intracellular. Succinate:ubiquinone oxidoreductase (EC 1.3.5.1), encoded by Rleg2_3688 or Rleg2_3690 or Rleg2_3691 or Rleg2_3692. KEGG R02164.

Genes: Rleg2_2910, Rleg2_3506, Rleg2_3784, Rleg2_4997, Rleg2_5299, Rleg2_5505, Rleg2_5587, MetaCyc_GJB3_6180_MONOMER, MetaCyc_GJB3_6377_MONOMER, MetaCyc_GJB3_6413_MONOMER, MetaCyc_GJB3_4486_MONOMER, MetaCyc_GJB3_4498_MONOMER, MetaCyc_GJB3_4523_MONOMER, MetaCyc_GJB3_4910_MONOMER, MetaCyc_GJB3_4951_MONOMER, MetaCyc_GJB3_4958_MONOMER, MetaCyc_GJB3_4970_MONOMER, MetaCyc_GJB3_5027_MONOMER, MetaCyc_GJB3_5064_MONOMER, MetaCyc_GJB3_5129_MONOMER, MetaCyc_GJB3_5346_MONOMER, MetaCyc_GJB3_5366_MONOMER, MetaCyc_GJB3_5477_MONOMER, MetaCyc_GJB3_5567_MONOMER, MetaCyc_GJB3_5572_MONOMER, MetaCyc_GJB3_5654_MONOMER, MetaCyc_GJB3_1396_MONOMER, MetaCyc_GJB3_2667_MONOMER, MetaCyc_GJB3_2946_MONOMER, MetaCyc_GJB3_3552_MONOMER, MetaCyc_GJB3_3839_MONOMER, Rleg2_1603, Rleg2_1604, Rleg2_2531, Rleg2_2532, Rleg2_2625, Rleg2_5385, Rleg2_1605, Rleg2_1608, Rleg2_3674, Rleg2_4388, MetaCyc_GJB3_1630_MONOMER, MetaCyc_GJB3_1631_MONOMER, Rleg2_3289, Rleg2_1079, MetaCyc_GJB3_3334_MONOMER, Rleg2_3679, Rleg2_3681, Rleg2_4385, Rleg2_4386, Rleg2_4387, Rleg2_3970, MetaCyc_GJB3_4026_MONOMER, Rleg2_2016, Rleg2_2018, Rleg2_6119, MetaCyc_GJB3_2047_MONOMER, Rleg2_3685, MetaCyc_GJB3_439_MONOMER, Rleg2_3839, MetaCyc_GJB3_6185_MONOMER, MetaCyc_GJB3_3894_MONOMER, Rleg2_0214, Rleg2_3822, Rleg2_4383, Rleg2_4676, Rleg2_5883, Rleg2_6077, Rleg2_1032, Rleg2_2804, MetaCyc_GJB3_2840_MONOMER, Rleg2_3179, MetaCyc_GJB3_3222_MONOMER, Rleg2_0662, MetaCyc_GJB3_669_MONOMER, Rleg2_0141, Rleg2_1549, MetaCyc_GJB3_436_MONOMER, Rleg2_2548, Rleg2_3582, MetaCyc_GJB3_3635_MONOMER, Rleg2_0033, Rleg2_1993, MetaCyc_GJB3_6453_MONOMER, MetaCyc_GJB3_4924_MONOMER, MetaCyc_GJB3_5479_MONOMER, MetaCyc_GJB3_3739_MONOMER, MetaCyc_GJB3_33_MONOMER, MetaCyc_GJB3_2024_MONOMER, Rleg2_3986, MetaCyc_GJB3_4042_MONOMER, Rleg2_0068, Rleg2_2875, Rleg2_4469, Rleg2_3543, Rleg2_3920, Rleg2_6131, Rleg2_1536, Rleg2_1537, Rleg2_3599, Rleg2_3956, Rleg2_4556, Rleg2_4557, Rleg2_4136, Rleg2_4424, Rleg2_2011, MetaCyc_GJB3_3976_MONOMER, Rleg2_3688, Rleg2_3690, Rleg2_3691, Rleg2_3692